SRR9205623.asm1 (Gibbons-Lab/2021_microbiome_course_data): Galactose metabolism
Organism: an organism or community that the file does not name
4 reactions and 3 genes.
The model file names no subsystems; reactions are grouped by the subsystem or pathway that their identifiers have in BiGG, VMH, KEGG or MetaCyc, so a group may be only a fragment of its pathway.

1. CT6PT
   CTP + D-Tagatose 6-phosphate => CDP + H+ + D-Tagatose 1,6-biphosphate  (cytosol)
   Genes: k141_25_105

2. Aldose 1-epimerase (galactose), EC 5.1.3.3
   Beta D-Galactose => D-Galactose  (cytosol)
   Genes: k141_44_22

3. Raffinose galactohydrolase, EC 3.2.1.22
   H2O + Raffinose => D-Galactose + Sucrose  (cytosol)
   Genes: k141_65_95

4. UT6PT
   D-Tagatose 6-phosphate + UTP => H+ + D-Tagatose 1,6-biphosphate + UDP  (cytosol)
   Genes: k141_25_105

Genes: k141_25_105, k141_44_22, k141_65_95